# Arginine and proline metabolism - Pantoea vagans FDAARGOS_160
KEGG pathway pagg00330
Organism: Pantoea vagans FDAARGOS_160 (Prokaryotes > Bacteria > Enterobacteria > Pantoea)
Genes are placed on KEGG's reference pathway by orthology. The organism may not use every step.
Class: Metabolism > Amino acid metabolism

Arginine succinyltransferase pathway, arginine => glutamate (module M00879, complete in this genome):
1) L-Arginine => N2-Succinyl-L-arginine. Succinyl-CoA + L-Arginine <=> CoA + N2-Succinyl-L-arginine (R00832, EC 2.3.1.109). Catalysed by arginine N-succinyltransferase: AL522_12830.
2) N2-Succinyl-L-arginine => N2-Succinyl-L-ornithine. N2-Succinyl-L-arginine + 2 H2O <=> N2-Succinyl-L-ornithine + CO2 + 2 Ammonia (R04189, EC 3.5.3.23). Catalysed by succinylarginine dihydrolase: astB (AL522_12840).
3) N2-Succinyl-L-ornithine => N-Succinyl-L-glutamate 5-semialdehyde. N2-Succinyl-L-ornithine + 2-Oxoglutarate <=> N-Succinyl-L-glutamate 5-semialdehyde + L-Glutamate (R04217, EC 2.6.1.81). Catalysed by succinylornithine aminotransferase: AL522_12825.
4) N-Succinyl-L-glutamate 5-semialdehyde => N-Succinyl-L-glutamate. N-Succinyl-L-glutamate 5-semialdehyde + NAD+ + H2O <=> N-Succinyl-L-glutamate + NADH + H+ (R05049, EC 1.2.1.71). Catalysed by succinylglutamic semialdehyde dehydrogenase: astD (AL522_12835).
5) N-Succinyl-L-glutamate => L-Glutamate. N-Succinyl-L-glutamate + H2O <=> L-Glutamate + Succinate (R00411, EC 3.5.1.96). Catalysed by succinylglutamate desuccinylase: astE (AL522_12845).

Polyamine biosynthesis, arginine => agmatine => putrescine => spermidine (module M00133, complete in this genome):
1) L-Arginine => Agmatine. L-Arginine <=> Agmatine + CO2 (R00566, EC 4.1.1.19). Catalysed by arginine decarboxylase: AL522_19910.
2) Agmatine => Putrescine. Agmatine + H2O <=> Putrescine + Urea (R01157, EC 3.5.3.11). Catalysed by agmatinase: speB (AL522_19905).
3) New starting compound: S-Adenosyl-L-methionine => S-Adenosylmethioninamine. S-Adenosyl-L-methionine + H+ <=> S-Adenosylmethioninamine + CO2 (R00178, EC 4.1.1.50). Catalysed by S-adenosylmethionine decarboxylase: AL522_07775.
4) S-Adenosylmethioninamine + Putrescine => Spermidine. S-Adenosylmethioninamine + Putrescine <=> 5'-Methylthioadenosine + Spermidine (R01920, EC 2.5.1.16). Catalysed by spermidine synthase: AL522_07780.

Proline biosynthesis, glutamate => proline (module M00015, complete in this genome):
1) L-Glutamate => L-Glutamyl 5-phosphate. ATP + L-Glutamate <=> ADP + L-Glutamyl 5-phosphate (R00239, EC 2.7.2.11). Catalysed by glutamate 5-kinase: AL522_08365.
2) L-Glutamyl 5-phosphate => L-Glutamate 5-semialdehyde. L-Glutamate 5-semialdehyde + Orthophosphate + NADP+ <=> L-Glutamyl 5-phosphate + NADPH + H+ (R03313, EC 1.2.1.41). Catalysed by glutamate-5-semialdehyde dehydrogenase: proA (AL522_08370).
3) L-Glutamate 5-semialdehyde <=> (S)-1-Pyrroline-5-carboxylate. L-Glutamate 5-semialdehyde <=> (S)-1-Pyrroline-5-carboxylate + H2O (R03314). Non-enzymatic.
4) (S)-1-Pyrroline-5-carboxylate <=> L-Proline. L-Proline + NADP+ <=> (S)-1-Pyrroline-5-carboxylate + NADPH + H+ (R01251, EC 1.5.1.2). Catalysed by pyrroline-5-carboxylate reductase: AL522_08540.

Proline degradation, proline => glutamate (module M00970, complete in this genome):
1) L-Proline => (S)-1-Pyrroline-5-carboxylate. L-Proline + Quinone <=> (S)-1-Pyrroline-5-carboxylate + Hydroquinone (R01253, EC 1.5.5.2). Catalysed by RHH-type transcriptional regulator, proline utilization regulon repressor / proline dehydrogenase / delta 1-pyrroline-5-carboxylate dehydrogenase: putA (AL522_15695).
2) (S)-1-Pyrroline-5-carboxylate <=> L-Glutamate 5-semialdehyde. L-Glutamate 5-semialdehyde <=> (S)-1-Pyrroline-5-carboxylate + H2O (R03314). Non-enzymatic.
3) L-Glutamate 5-semialdehyde => L-Glutamate. L-Glutamate 5-semialdehyde + NADP+ + H2O <=> L-Glutamate + NADPH + H+ (R13148, EC 1.2.1.88). Catalysed by RHH-type transcriptional regulator, proline utilization regulon repressor / proline dehydrogenase / delta 1-pyrroline-5-carboxylate dehydrogenase: putA.

GABA biosynthesis, prokaryotes, putrescine => GABA (module M00136, partly present):
1) Putrescine => gamma-L-Glutamylputrescine. ATP + L-Glutamate + Putrescine <=> ADP + Orthophosphate + gamma-L-Glutamylputrescine (R07414, EC 6.3.1.11). Catalysed by gamma-glutamylputrescine synthase: AL522_16620.
2) gamma-L-Glutamylputrescine => gamma-Glutamyl-gamma-aminobutyraldehyde. gamma-L-Glutamylputrescine + H2O + Oxygen <=> gamma-Glutamyl-gamma-aminobutyraldehyde + Ammonia + Hydrogen peroxide (R07415, EC 1.4.3.-). Catalysed by gamma-glutamylputrescine oxidase: AL522_16635.
3) gamma-Glutamyl-gamma-aminobutyraldehyde => 4-(L-gamma-Glutamylamino)butanoate. Reaction R07417 or R07418. No gene is listed for this step.
4) 4-(L-gamma-Glutamylamino)butanoate => 4-Aminobutanoate. 4-(L-gamma-Glutamylamino)butanoate + H2O <=> 4-Aminobutanoate + L-Glutamate (R07419, EC 3.5.1.94). Catalysed by gamma-glutamyl-gamma-aminobutyrate hydrolase: AL522_16625.

Further reactions:
N4-Acetylaminobutanal => 4-Acetamidobutanoate. N4-Acetylaminobutanal + NAD+ + H2O <=> 4-Acetamidobutanoate + NADH + H+ (R05050, EC 1.2.1.3). Catalysed by aldehyde dehydrogenase (NAD+): AL522_16370.
(S)-1-Pyrroline-5-carboxylate <=> L-Proline. L-Proline + NAD+ <=> (S)-1-Pyrroline-5-carboxylate + NADH + H+ (R01248, EC 1.5.1.2). Catalysed by pyrroline-5-carboxylate reductase: AL522_08540.
L-Ornithine => Putrescine. L-Ornithine <=> Putrescine + CO2 (R00670, EC 4.1.1.17). Catalysed by ornithine decarboxylase: AL522_20025.
4-Aminobutyraldehyde => 4-Aminobutanoate. 4-Aminobutyraldehyde + NADP+ + H2O <=> 4-Aminobutanoate + NADPH + H+ (R01986, EC 1.2.1.3). Catalysed by aldehyde dehydrogenase (NAD+): AL522_16370.
4-Aminobutyraldehyde => 4-Aminobutanoate. 4-Aminobutyraldehyde + NAD+ + H2O <=> 4-Aminobutanoate + NADH + H+ (R02549, EC 1.2.1.3). Catalysed by aldehyde dehydrogenase (NAD+): AL522_16370.
Putrescine => N-Acetylputrescine. Acetyl-CoA + Putrescine <=> CoA + N-Acetylputrescine (R01154, EC 2.3.1.57). Catalysed by diamine N-acetyltransferase: AL522_18955.
Creatinine => N-Methylhydantoin. Creatinine + H2O <=> N-Methylhydantoin + Ammonia (R02922, EC 3.5.4.21). Catalysed by cytosine/creatinine deaminase: AL522_21790.
N-Methylhydantoin <=> N-Carbamoylsarcosine. ATP + N-Methylhydantoin + 2 H2O <=> ADP + Orthophosphate + N-Carbamoylsarcosine (R03187, EC 3.5.2.14). Catalysed by N-methylhydantoinase A: AL522_16300; N-methylhydantoinase B: AL522_16295.
L-Glutamate 5-semialdehyde => L-Glutamate. L-Glutamate 5-semialdehyde + NAD+ + H2O <=> L-Glutamate + NADH + H+ (R00245, EC 1.2.1.88). Catalysed by RHH-type transcriptional regulator, proline utilization regulon repressor / proline dehydrogenase / delta 1-pyrroline-5-carboxylate dehydrogenase: putA.
(S)-1-Pyrroline-5-carboxylate => L-Glutamate. (S)-1-Pyrroline-5-carboxylate + NAD+ + 2 H2O <=> L-Glutamate + NADH + H+ (R00707, EC 1.2.1.88). Catalysed by RHH-type transcriptional regulator, proline utilization regulon repressor / proline dehydrogenase / delta 1-pyrroline-5-carboxylate dehydrogenase: putA.
L-1-Pyrroline-3-hydroxy-5-carboxylate => Hydroxyproline. Hydroxyproline + NAD+ <=> L-1-Pyrroline-3-hydroxy-5-carboxylate + NADH + H+ (R03291, EC 1.5.1.2). Catalysed by pyrroline-5-carboxylate reductase: AL522_08540.
L-1-Pyrroline-3-hydroxy-5-carboxylate => Hydroxyproline. Hydroxyproline + NADP+ <=> L-1-Pyrroline-3-hydroxy-5-carboxylate + NADPH + H+ (R03293, EC 1.5.1.2). Catalysed by pyrroline-5-carboxylate reductase: AL522_08540.
L-4-Hydroxyglutamate semialdehyde => L-erythro-4-Hydroxyglutamate. L-erythro-4-Hydroxyglutamate + NADH + H+ <=> L-4-Hydroxyglutamate semialdehyde + NAD+ + H2O (R05051, EC 1.2.1.88). Catalysed by RHH-type transcriptional regulator, proline utilization regulon repressor / proline dehydrogenase / delta 1-pyrroline-5-carboxylate dehydrogenase: putA.
L-erythro-4-Hydroxyglutamate => (4R)-4-Hydroxy-2-oxoglutarate. L-erythro-4-Hydroxyglutamate + 2-Oxoglutarate <=> (4R)-4-Hydroxy-2-oxoglutarate + L-Glutamate (R05052, EC 2.6.1.1). Catalysed by aspartate aminotransferase: AL522_00705, AL522_19485; aspartate aminotransferase: AL522_11055.
L-1-Pyrroline-3-hydroxy-5-carboxylate => L-erythro-4-Hydroxyglutamate. L-1-Pyrroline-3-hydroxy-5-carboxylate + NAD+ + 2 H2O <=> L-erythro-4-Hydroxyglutamate + NADH + H+ (R04444, EC 1.2.1.88). Catalysed by RHH-type transcriptional regulator, proline utilization regulon repressor / proline dehydrogenase / delta 1-pyrroline-5-carboxylate dehydrogenase: putA.
L-1-Pyrroline-3-hydroxy-5-carboxylate => L-erythro-4-Hydroxyglutamate. L-1-Pyrroline-3-hydroxy-5-carboxylate + NADP+ + 2 H2O <=> L-erythro-4-Hydroxyglutamate + NADPH + H+ (R04445, EC 1.2.1.88). Catalysed by RHH-type transcriptional regulator, proline utilization regulon repressor / proline dehydrogenase / delta 1-pyrroline-5-carboxylate dehydrogenase: putA.

Modules complete in this genome:
Polyamine biosynthesis, arginine => agmatine => putrescine => spermidine (M00133)
Proline biosynthesis, glutamate => proline (M00015)
Arginine succinyltransferase pathway, arginine => glutamate (M00879)
Proline degradation, proline => glutamate (M00970)
